Transport, extracellular in Staphylococcus aureus HI049B (part 2 of 2)
Subsystem of AGORA2 Staphylococcus aureus HI049B, a genome-scale metabolic model of Staphylococcus aureus HI049B, version 2.01. It holds 192 reactions and 150 genes.

- ATP [cytosol] + Glycyl-L-tyrosine [extracellular space] + H2O [cytosol] => ADP [cytosol] + Glycyl-L-tyrosine [cytosol] + H+ [cytosol] + phosphate [cytosol]. Glycyl-L-tyrosine transport via ABC system, encoded by (SUW_RS06275 or SUW_RS06295) or (SUW_RS06265 or SUW_RS06305) or (SUW_RS06290 or SUW_RS06270) or SUW_RS13960 or (SUW_RS06280 or SUW_RS16365 or SUW_RS06285).
- Glycine [extracellular space] + H+ [extracellular space] <=> Glycine [cytosol] + H+ [cytosol]. Glycine Reversible Transport via Proton Symport, encoded by 1156996.3.1190_7.peg or 1156996.3.1919_7.peg.
- H2O [extracellular space] <=> H2O [cytosol]. H2O Transport via Diffusion, no gene assigned.
- Hydrogen sulfide [extracellular space] <=> Hydrogen sulfide [cytosol]. h2s transport (diffusion), no gene assigned.
- ATP [cytosol] + H2O [cytosol] + Protoheme [extracellular space] => ADP [cytosol] + H+ [cytosol] + Protoheme [cytosol] + phosphate [cytosol]. Heme transport via ABC system (EC 3.6.3.41), encoded by (SUW_RS12540 or SUW_RS06515 or SUW_RS15790) and SUW_RS12535 and SUW_RS12530.
- ATP [cytosol] + H2O [cytosol] + Hg2+ [cytosol] => ADP [cytosol] + H+ [cytosol] + Hg2+ [extracellular space] + phosphate [cytosol]. Mercury (Hg+2) ABC transporter, encoded by SUW_RS18485 or SUW_RS14400 or SUW_RS15620.
- L-histidine [cytosol] <=> L-histidine [extracellular space]. Transport of L-Histidine by Y+ Transporter, encoded by 1156996.3.1794_16.peg.
- 4-Amino-5-hydroxymethyl-2-methylpyrimidine [extracellular space] + ATP [cytosol] + H2O [cytosol] => 4-Amino-5-hydroxymethyl-2-methylpyrimidine [cytosol] + ADP [cytosol] + H+ [cytosol] + phosphate [cytosol]. Hydroxymethylpyrimidine transport via ABC, encoded by 1156996.3.506_29.peg.
- H+ [extracellular space] + L-isoleucine [extracellular space] <=> H+ [cytosol] + L-isoleucine [cytosol]. L-isoleucine reversible transport via proton symport, encoded by SUW_RS16730 or SUW_RS16145 or SUW_RS08370.
- L-isoleucine [extracellular space] + Sodium [extracellular space] => L-isoleucine [cytosol] + Sodium [cytosol]. Transport of L-Isoleucine  via Sodium Symport, encoded by 1156996.3.2402_27.peg or 1156996.3.2523_27.peg.
- H+ [extracellular space] + Inosine [extracellular space] <=> H+ [cytosol] + Inosine [cytosol]. Inosine Transport in via Proton Symport, Reversible, encoded by SUW_RS04235.
- Lactose [extracellular space] + Phosphoenolpyruvate [cytosol] => Lactose 6-phosphate [cytosol] + Pyruvate [cytosol]. Lactose transport via PEP:Pyr PTS (EC 2.8.3.1), encoded by SUW_RS12620 or SUW_RS12625 or SUW_RS12620.
- H+ [extracellular space] + L-leucine [extracellular space] <=> H+ [cytosol] + L-leucine [cytosol]. L-leucine reversible transport via proton symport, encoded by SUW_RS08370 or SUW_RS16145 or SUW_RS16730.
- L-leucine [extracellular space] + Sodium [extracellular space] => L-leucine [cytosol] + Sodium [cytosol]. Transport of L-Leucine via Sodium Symport, encoded by 1156996.3.2402_27.peg or 1156996.3.2523_27.peg.
- H+ [extracellular space] + L-lysine [cytosol] => H+ [cytosol] + L-lysine [extracellular space]. L-lysine transport out via proton antiport (cytoplasm to extracellular), encoded by SUW_RS05735.
- H+ [extracellular space] + L-lactate [extracellular space] <=> H+ [cytosol] + L-lactate [cytosol]. L-Lactate Reversible Transport via Proton Symport, encoded by SUW_RS15765 or SUW_RS13470.
- L-malate [extracellular space] + Sodium [extracellular space] <=> L-malate [cytosol] + Sodium [cytosol]. na1[c]/malate symporter, encoded by SUW_RS15065.
- H+ [extracellular space] + L-malate [extracellular space] <=> H+ [cytosol] + L-malate [cytosol]. L-malate reversible transport via proton symport, encoded by SUW_RS15065.
- ATP [cytosol] + H2O [cytosol] + Maltohexaose [extracellular space] => ADP [cytosol] + H+ [cytosol] + Maltohexaose [cytosol] + phosphate [cytosol]. maltohexaose transport via ABC system, encoded by SUW_RS16260 or SUW_RS16265 or SUW_RS16250 or SUW_RS16255.
- ATP [cytosol] + H2O [cytosol] + maltotriose [extracellular space] => ADP [cytosol] + H+ [cytosol] + maltotriose [cytosol] + phosphate [cytosol]. Maltotriose transport via ABC system (EC 3.6.3), encoded by SUW_RS16250 and SUW_RS16265 and SUW_RS16260 and SUW_RS16255.
- ATP [cytosol] + H2O [cytosol] + Maltose [extracellular space] => ADP [cytosol] + H+ [cytosol] + Maltose [cytosol] + phosphate [cytosol]. maltose transport via ABC system (EC 3.6.3.19), encoded by SUW_RS16250 or SUW_RS16250 or (SUW_RS16255 and SUW_RS16260 and SUW_RS16265).
- Maltose [extracellular space] + Phosphoenolpyruvate [cytosol] => Maltose 6-phosphate [cytosol] + Pyruvate [cytosol]. maltose transport via PEP:Pyr PTS, encoded by SUW_RS06740 and unknown gene and SUW_RS16390 and SUW_RS16390.
- D-Mannose 6-phosphate [extracellular space] + 2 phosphate [cytosol] => D-Mannose 6-phosphate [cytosol] + 2 phosphate [extracellular space]. Mannose-6-phosphate transport via phosphate antiport, encoded by SUW_RS16290.
- ATP [cytosol] + H2O [cytosol] + D-Mannose [extracellular space] => ADP [cytosol] + H+ [cytosol] + D-Mannose [cytosol] + phosphate [cytosol]. mannose transport via ABC transporter, no gene assigned.
- D-Mannose [extracellular space] + Phosphoenolpyruvate [cytosol] => D-Mannose 6-phosphate [cytosol] + Pyruvate [cytosol]. D-mannose transport via PEP:Pyr PTS, encoded by SUW_RS14805 and SUW_RS06740 and unknown gene and SUW_RS14805 and SUW_RS14805.
- ATP [cytosol] + H2O [cytosol] + L-methionyl-L-alanine [extracellular space] => ADP [cytosol] + H+ [cytosol] + L-methionyl-L-alanine [cytosol] + phosphate [cytosol]. L-methionyl-L-alanine transport via ABC system, encoded by (SUW_RS06275 or SUW_RS06295) or (SUW_RS06305 or SUW_RS06265) or (SUW_RS06270 or SUW_RS06290) or SUW_RS13960 or (SUW_RS16365 or SUW_RS06280 or SUW_RS06285).
- ATP [cytosol] + H2O [cytosol] + D-Methionine [extracellular space] => ADP [cytosol] + H+ [cytosol] + D-Methionine [cytosol] + phosphate [cytosol]. D-methionine transport via ABC system, encoded by (SUW_RS17370 or SUW_RS05800) and (SUW_RS05805 or SUW_RS17375) and unknown gene.
- ATP [cytosol] + H2O [cytosol] + L-Methionine Sulfoxide [extracellular space] => ADP [cytosol] + H+ [cytosol] + L-Methionine Sulfoxide [cytosol] + phosphate [cytosol]. L-methionine S-oxide transport via ABC system, encoded by unknown gene and (SUW_RS05805 or SUW_RS17375) and (SUW_RS05800 or SUW_RS17370).
- ATP [cytosol] + H2O [cytosol] + L-methionine-R-sulfoxide [extracellular space] => ADP [cytosol] + H+ [cytosol] + L-methionine-R-sulfoxide [cytosol] + phosphate [cytosol]. L-methionine R-oxide transport via ABC system, encoded by (SUW_RS05800 or SUW_RS17370) and (SUW_RS17375 or SUW_RS05805) and unknown gene.
- ATP [cytosol] + H2O [cytosol] + L-methionine [extracellular space] => ADP [cytosol] + H+ [cytosol] + L-methionine [cytosol] + phosphate [cytosol]. L-methionine transport via ABC system, encoded by 1156996.3.2164_28.peg or 1156996.3.2165_27.peg or 1156996.3.2166_26.peg or 1156996.3.2656_23.peg or 1156996.3.2658_25.peg or 1156996.3.321_23.peg or 1156996.3.323_25.peg.
- H+ [extracellular space] + L-methionine [extracellular space] <=> H+ [cytosol] + L-methionine [cytosol]. L-methionine reversible transport via proton symport, encoded by 1156996.3.1804.peg.
- Menaquinone 8 [cytosol] <=> Menaquinone 8 [extracellular space]. Menaquinone Secretion/ Uptake (Menaquinone 8), no gene assigned.
- D-Mannitol [extracellular space] + Phosphoenolpyruvate [cytosol] => D-Mannitol 1-phosphate [cytosol] + Pyruvate [cytosol]. mannitol transport via PEP:Pyr PTS, encoded by SUW_RS12405 and unknown gene and SUW_RS06740 and SUW_RS12415 and SUW_RS12405.
- ATP [cytosol] + H2O [cytosol] + Mn2+ [extracellular space] => ADP [cytosol] + H+ [cytosol] + Mn2+ [cytosol] + phosphate [cytosol]. manganese transport via ABC system (EC 3.6.3.35), encoded by SUW_RS04900 and SUW_RS04905 and SUW_RS04895 and unknown gene.
- H+ [extracellular space] + Mn2+ [extracellular space] => H+ [cytosol] + Mn2+ [cytosol]. manganese transport in via proton symport, encoded by SUW_RS06845.
- Menaquinone 7 [cytosol] => Menaquinone 7 [extracellular space]. Menaquinone 7 secretion, no gene assigned.
- H+ [cytosol] + Nicotinate [cytosol] <=> H+ [extracellular space] + Nicotinate [extracellular space]. Nicotinic acid transport by proton symport reversible, no gene assigned.
- H+ [extracellular space] + Sodium [cytosol] => H+ [cytosol] + Sodium [extracellular space]. sodium transport out via proton antiport, encoded by (SUW_RS13825 or SUW_RS04890 or SUW_RS06370) or ((SUW_RS06370 or SUW_RS04890 or SUW_RS13825) and SUW_RS13135).
- H+ [cytosol] + Nicotinamide [cytosol] <=> H+ [extracellular space] + Nicotinamide [extracellular space]. Nicotinamide transport by proton symport reversible, no gene assigned.
- Ammonium [extracellular space] <=> Ammonium [cytosol]. Transport of Ammonium ion (EC 3.2.1.18), no gene assigned.
- ATP [cytosol] + H2O [cytosol] + nickel [extracellular space] => ADP [cytosol] + H+ [cytosol] + nickel [cytosol] + phosphate [cytosol]. nickel transport via ABC system (EC 3.6.3.24), encoded by SUW_RS15080.
- H+ [extracellular space] + Nitrate [extracellular space] => H+ [cytosol] + Nitrate [cytosol]. nitrate transport in via proton symport, encoded by SUW_RS13570.
- Nitrite [cytosol] + Nitrate [extracellular space] => Nitrite [extracellular space] + Nitrate [cytosol]. nitrate transport in via nitrite antiport, encoded by 1156996.3.1868_9.peg.
- O2 [extracellular space] => O2 [cytosol]. O2 transport in via diffusion, no gene assigned.
- H+ [extracellular space] + octadecanoate (n-C18:0) [extracellular space] => H+ [cytosol] + octadecanoate (n-C18:0) [cytosol]. Octadecanoate transport via proton symport, no gene assigned.
- ATP [cytosol] + H2O [cytosol] + Lead [cytosol] => ADP [cytosol] + H+ [cytosol] + Lead [extracellular space] + phosphate [cytosol]. Lead (Pb+2) ABC transporter, encoded by SUW_RS15620 or SUW_RS14400 or SUW_RS18485.
- Pimelate [extracellular space] <=> Pimelate [cytosol]. pimelate transport via diffusion, reversible, no gene assigned.
- ATP [cytosol] + H2O [cytosol] + phosphate [extracellular space] => ADP [cytosol] + H+ [cytosol] + 2 phosphate [cytosol]. phosphate transport via ABC system (EC 3.6.3.27), encoded by SUW_RS08270 and SUW_RS08265 and SUW_RS08275 and SUW_RS08260.
- H+ [extracellular space] + phosphate [extracellular space] => H+ [cytosol] + phosphate [cytosol]. PIt6b irreversible, encoded by SUW_RS05055.
- 3 Sodium [extracellular space] + phosphate [extracellular space] => 3 Sodium [cytosol] + phosphate [cytosol]. PIt7ir, encoded by SUW_RS15745.
- Sodium [extracellular space] + (R)-Pantothenate [extracellular space] => Sodium [cytosol] + (R)-Pantothenate [cytosol]. Pantothenate sodium symporter, encoded by 1156996.3.1397_1.peg.
- H+ [cytosol] + Diphosphate [cytosol] => H+ [extracellular space] + Diphosphate [extracellular space]. Diphosphate export via proton symport, encoded by SUW_RS05055.
- L-proline [extracellular space] <=> L-proline [cytosol]. Transport of Proline via Pat4, encoded by SUW_RS04495.
- H+ [extracellular space] + L-proline [extracellular space] => H+ [cytosol] + L-proline [cytosol]. L proline transport in via proton symport, encoded by SUW_RS04495.
- Sodium [extracellular space] + L-proline [extracellular space] => Sodium [cytosol] + L-proline [cytosol]. Na+/Proline-L Symporter, encoded by SUW_RS11240.
- ATP [cytosol] + H2O [cytosol] + Putrescine [extracellular space] => ADP [cytosol] + H+ [cytosol] + phosphate [cytosol] + Putrescine [cytosol]. Putrescine-ABC transport (EC 3.6.3.31), encoded by unknown genes and SUW_RS06830 and SUW_RS06825 and SUW_RS06820 and unknown gene and SUW_RS06815.
- H+ [extracellular space] + Riboflavin [extracellular space] <=> H+ [cytosol] + Riboflavin [cytosol]. riboflavin transport in via proton symport reversible, encoded by SUW_RS08745.
- Phosphoenolpyruvate [cytosol] + Salicin [extracellular space] => Pyruvate [cytosol] + Salicin 6-phosphate [cytosol]. salicin transport via PEP:Pyr PTS, encoded by unknown genes and SUW_RS06740 and unknown gene.
- Phosphoenolpyruvate [cytosol] + D-glucitol [extracellular space] => Pyruvate [cytosol] + D-Sorbitol 6-phosphate [cytosol]. D sorbitol transport via PEPPyr PTS, encoded by unknown genes and SUW_RS06740 and unknown gene.
- H+ [extracellular space] + L-serine [extracellular space] <=> H+ [cytosol] + L-serine [cytosol]. L-serine reversible transport via proton symport, encoded by SUW_RS10030 or SUW_RS13820.
- ATP [cytosol] + H2O [cytosol] + Siroheme [extracellular space] => ADP [cytosol] + H+ [cytosol] + phosphate [cytosol] + Siroheme [cytosol]. Siroheme transport via ABC system, no gene assigned.
- H+ [extracellular space] + sulfate [extracellular space] <=> H+ [cytosol] + sulfate [cytosol]. sulfate transport in via proton symport, no gene assigned.
- ATP [cytosol] + H2O [cytosol] + Spermidine [extracellular space] => ADP [cytosol] + H+ [cytosol] + phosphate [cytosol] + Spermidine [cytosol]. spermidine transport via ABC system (EC 3.6.3.31), encoded by SUW_RS06825 and SUW_RS06830 and SUW_RS06815 and unknown gene and SUW_RS06820 and unknown genes.
- H+ [extracellular space] + Succinate [extracellular space] <=> H+ [cytosol] + Succinate [cytosol]. succinate transport via proton symport, no gene assigned.
- Phosphoenolpyruvate [cytosol] + Sucrose [extracellular space] => Pyruvate [cytosol] + Sucrose 6-phosphate [cytosol]. sucrose transport via PEP:Pyr PTS (EC 2.7.1.69), encoded by SUW_RS13525 and SUW_RS13525 and unknown gene and SUW_RS06740.
- H+ [extracellular space] + Thymidine [extracellular space] <=> H+ [cytosol] + Thymidine [cytosol]. Thymidine Transport in via Proton Symport Reversible, encoded by SUW_RS04235.
- Sodium [extracellular space] + Thymidine [extracellular space] => Sodium [cytosol] + Thymidine [cytosol]. Thymidine Transport in via Sodium Symport, encoded by SUW_RS16765.
- ATP [cytosol] + H2O [cytosol] + Thiamin [extracellular space] => ADP [cytosol] + H+ [cytosol] + phosphate [cytosol] + Thiamin [cytosol]. thiamine transport via ABC system, no gene assigned.
- Thiamin [extracellular space] <=> Thiamin [cytosol]. Thiamine Transprot (Passive - Red Blood Cell), no gene assigned.
- H+ [extracellular space] + Trimethylamine N-oxide [extracellular space] <=> H+ [cytosol] + Trimethylamine N-oxide [cytosol]. Trimethylamine N-oxide transport via proton symport, reversible, no gene assigned.
- H+ [extracellular space] + trimethylamine [extracellular space] <=> H+ [cytosol] + trimethylamine [cytosol]. Trimethylamine transport via proton symport, reversible, no gene assigned.
- Phosphoenolpyruvate [cytosol] + Trehalose [extracellular space] => Pyruvate [cytosol] + alpha,alpha-Trehalose 6-phosphate [cytosol]. trehalose transport via PEP:Pyr PTS (EC 2.7.1.69), encoded by SUW_RS06740 and unknown gene and SUW_RS17430 and SUW_RS17430.
- H+ [extracellular space] + uracil [extracellular space] => H+ [cytosol] + uracil [cytosol]. uracil transport in via proton symport, encoded by SUW_RS07310.
- Urea [extracellular space] <=> Urea [cytosol]. Urea Transport via Facilitate Diffusion, encoded by SUW_RS13070.
- H+ [extracellular space] + Uridine [extracellular space] <=> H+ [cytosol] + Uridine [cytosol]. Uridine Transport in via Proton Symport Reversible, encoded by SUW_RS04235.
- Sodium [extracellular space] + Uridine [extracellular space] => Sodium [cytosol] + Uridine [cytosol]. Uridine Transport in via Sodium Symport, encoded by SUW_RS16765.
- H+ [extracellular space] + L-valine [extracellular space] <=> H+ [cytosol] + L-valine [cytosol]. L-valine reversible transport via proton symport, encoded by SUW_RS08370 or SUW_RS16145 or SUW_RS16730.
- Sodium [extracellular space] + L-valine [extracellular space] => Sodium [cytosol] + L-valine [cytosol]. L-Valine Transport in via Sodium Symport, encoded by 1156996.3.2402_27.peg or 1156996.3.2523_27.peg.
- H+ [extracellular space] + Xanthine [extracellular space] => H+ [cytosol] + Xanthine [cytosol]. xanthine transport in via proton symport, encoded by 1156996.3.2605.peg.
- ATP [cytosol] + H2O [cytosol] + Zinc [extracellular space] => ADP [cytosol] + H+ [cytosol] + phosphate [cytosol] + Zinc [cytosol]. zinc transport via ABC system (EC 3.6.3.5), encoded by SUW_RS09390 and SUW_RS09395 and unknown gene.
- L-glutamate [extracellular space] + Sodium [extracellular space] => L-glutamate [cytosol] + Sodium [cytosol]. Major Facilitator (Mfs) Tcdb:2.A.18.6.3, encoded by SUW_RS13355.
- formaldehyde [extracellular space] <=> formaldehyde [cytosol]. Free Diffusion, no gene assigned.
- Chloride [extracellular space] <=> Chloride [cytosol]. Major Facilitator(MFS) TCDB:2.A.1.14.6, no gene assigned.
- 7-Aminoclonazepam [extracellular space] <=> 7-Aminoclonazepam [cytosol]. 7-Aminoclonazepam transport, reversible, hypothetical reaction, no gene assigned.
- 7-Amino Nitrozepam [extracellular space] <=> 7-Amino Nitrozepam [cytosol]. 7-Amino Nitrozepam transport, reversible, hypothetical reaction, no gene assigned.
- Chloramphenicol [extracellular space] <=> Chloramphenicol [cytosol]. Chloramphenicol transport, reversible, hypothetical reaction, no gene assigned.
- Clonazepam [extracellular space] <=> Clonazepam [cytosol]. Clonazepam transport, reversible, hypothetical reaction, no gene assigned.
- Nitrosochloramphenicol [extracellular space] <=> Nitrosochloramphenicol [cytosol]. Nitrosochloramphenicol transport, reversible, hypothetical reaction, no gene assigned.
- Nitrazepam, Benzalin, Neozepam [extracellular space] <=> Nitrazepam, Benzalin, Neozepam [cytosol]. Nitrazepam transport, reversible, hypothetical reaction, no gene assigned.
- Adenosylcobalamin [extracellular space] + ATP [cytosol] + H2O [cytosol] => Adenosylcobalamin [cytosol] + ADP [cytosol] + H+ [cytosol] + phosphate [cytosol]. Adenosylcobalamin transport via ABC system, encoded by 1156996.3.104_55.peg or 1156996.3.1654_55.peg.
- Adenosylcobalamin [cytosol] => Adenosylcobalamin [extracellular space]. Release of B12 by SIMPle Diffusion, no gene assigned.
- ATP [cytosol] + Cob(I)alamin [extracellular space] + H2O [cytosol] => ADP [cytosol] + Cob(I)alamin [cytosol] + H+ [cytosol] + phosphate [cytosol]. Cob(1)alamin transport via ABC system (EC 3.6.3.33), no gene assigned.
- Cob(I)alamin [cytosol] => Cob(I)alamin [extracellular space]. Cobalamin secretion, no gene assigned.
- ATP [cytosol] + Cu2+ [extracellular space] + H2O [cytosol] => ADP [cytosol] + Cu2+ [cytosol] + H+ [cytosol] + phosphate [cytosol]. Copper transport via ABC system (EC 3.6.3.4), encoded by SUW_RS15620 or SUW_RS18485 or SUW_RS14400.
- ATP [cytosol] + Cu2+ [cytosol] + H2O [cytosol] => ADP [cytosol] + Cu2+ [extracellular space] + H+ [cytosol] + phosphate [cytosol]. Copper export via ATPase (EC 3.6.3, 3.6.3.4), encoded by SUW_RS18485 or SUW_RS14400 or SUW_RS15620.
- ATP [cytosol] + H2O [cytosol] + potassium [extracellular space] => ADP [cytosol] + H+ [extracellular space] + potassium [cytosol] + phosphate [cytosol]. H+/K+ Gastric/Non-Gastric P-ATPase And ABC ATPase (EC 3.6.3.10, 3.6.3.12), encoded by SUW_RS12030 or SUW_RS12035 or SUW_RS12025.
- potassium [extracellular space] <=> potassium [cytosol]. potassium transport via uniport reversible (facilitated diffusion), no gene assigned.
- H+ [extracellular space] + potassium [cytosol] => H+ [cytosol] + potassium [extracellular space]. potassium proton antiporter irreversible, encoded by SUW_RS06760.
- potassium [cytosol] + Ammonium [extracellular space] => potassium [extracellular space] + Ammonium [cytosol]. ammonium transport out via K+ antiport, encoded by SUW_RS11840.
- ATP [cytosol] + H2O [cytosol] + magnesium [extracellular space] => ADP [cytosol] + H+ [cytosol] + magnesium [cytosol] + phosphate [cytosol]. magnesium transport via ABC system (EC 3.6.3.2), no gene assigned.
- magnesium [cytosol] <=> magnesium [extracellular space]. magnesium transport in/out via permease (no H+), encoded by SUW_RS13520 or SUW_RS13365.
- ATP [cytosol] + H2O [cytosol] + D-ribose [cytosol] => ADP [cytosol] + H+ [cytosol] + phosphate [cytosol] + D-ribose [extracellular space]. D-ribose transport out via ABC system, encoded by unknown genes and SUW_RS16520.
- ATP [cytosol] + H2O [cytosol] + D-ribose [extracellular space] => ADP [cytosol] + H+ [cytosol] + phosphate [cytosol] + D-ribose [cytosol]. D-ribose transport via ABC system (EC 3.6.3.17), encoded by unknown genes and SUW_RS16520 and unknown gene) or SUW_RS16525.